AGORA2 Streptococcus agalactiae GB00663: Peptide metabolism
Organism: Streptococcus agalactiae GB00663
18 reactions and 2 genes.

reaction | equation | compartment | EC | gene rule | PMID
ALAASP1c: Hydrolysis of L-alanyl-L-aspartate | L-alanyl-L-aspartate + H2O <=> L-alanine + L-aspartate | cytosol | 3.4.11.23 | SAG0338_RS113605 or QOR44_RS04050 | -
ALAGLN1c: Hydrolysis of L-alanyl-L-glutamine | L-alanyl-L-glutamine + H2O <=> L-alanine + L-glutamine | cytosol | 3.4.11.23 | SAG0338_RS113605 or QOR44_RS04050 | -
ALAGLU1c: Hydrolysis of L-alanyl-L-glutamate | L-alanyl-L-glutamate + H2O <=> L-alanine + L-glutamate | cytosol | 3.4.11.23 | SAG0338_RS113605 or QOR44_RS04050 | -
ALAGLY1c: Hydrolysis of L-alanylglycine | L-alanylglycine + H2O <=> L-alanine + Glycine | cytosol | 3.4.11.23 | SAG0338_RS113605 or QOR44_RS04050 | -
ALAHIS1c: Hydrolysis of L-alanyl-L-histidine | L-alanyl-L-histidine + H2O <=> L-alanine + L-histidine | cytosol | 3.4.11.23 | QOR44_RS04050 or SAG0338_RS113605 | -
ALALEU1c: Hydrolysis of L-alanyl-L-leucine | L-alanyl-L-leucine + H2O <=> L-alanine + L-leucine | cytosol | 3.4.11.23 | QOR44_RS04050 or SAG0338_RS113605 | -
ALATHR1c: Hydrolysis of L-alanyl-L-threonine | L-alanyl-L-threonine + H2O <=> L-alanine + L-threonine | cytosol | 3.4.11.23 | SAG0338_RS113605 or QOR44_RS04050 | -
METALA1c: Hydrolysis of L-methionyl-L-alanine | H2O + L-methionyl-L-alanine <=> L-alanine + L-methionine | cytosol | 3.4.11.23 | QOR44_RS04050 or SAG0338_RS113605 | -
GLYMET1c: Hydrolysis of Glycyl-L-methionine | Glycyl-L-methionine + H2O <=> Glycine + L-methionine | cytosol | 3.4.11.23 | SAG0338_RS113605 or QOR44_RS04050 | -
GLYASN1c: Hydrolysis of Glycyl-L-asparagine | Glycyl-L-asparagine + H2O <=> L-asparagine + Glycine | cytosol | 3.4.11.23 | QOR44_RS04050 or SAG0338_RS113605 | -
GLYASP1c: Hydrolysis of Glycyl-L-aspartate | Glycyl-L-aspartate + H2O <=> L-aspartate + Glycine | cytosol | 3.4.11.23 | QOR44_RS04050 or SAG0338_RS113605 | -
GLYGLN1c: Hydrolysis of Glycyl-L-glutamine | Glycyl-L-glutamine + H2O <=> L-glutamine + Glycine | cytosol | 3.4.11.23 | SAG0338_RS113605 or QOR44_RS04050 | -
GLYGLU1c: Hydrolysis of Glycyl-L-glutamate | Glycyl-L-glutamate + H2O <=> L-glutamate + Glycine | cytosol | 3.4.11.23 | SAG0338_RS113605 or QOR44_RS04050 | -
GLYLEUHYDROc: Hydrolysis of Glycylleucine | Glycylleucine + H2O <=> Glycine + L-leucine | cytosol | 3.4.11.2 | SAG0338_RS113605 or QOR44_RS04050 | -
GLYPHEHYc: Hydrolysis of Glycylphenylalanine | Glycylphenylalanine + H2O <=> Glycine + L-phenylalanine | cytosol | 3.4.11.2 | SAG0338_RS113605 or QOR44_RS04050 | -
GLYPROPRO1c: Hydrolysis of Prolylglycine | Glycylproline + H2O <=> Glycine + L-proline | cytosol | 3.4.13.18 | SAG0338_RS113605 or QOR44_RS04050 | -
GLYTYR1c: Hydrolysis of Glycyl-L-tyrosine | Glycyl-L-tyrosine + H2O <=> Glycine + L-tyrosine | cytosol | 3.4.11.23 | QOR44_RS04050 or SAG0338_RS113605 | -
AMPTASEGC: Gly-Cys aminopeptidase | Gly-Cys + H2O => L-cysteine + Glycine | cytosol | - | SAG0338_RS113605 or QOR44_RS04050 | -